AGORA2 Acinetobacter baumannii AB 2007 16 25 01 7: Glycerophospholipid metabolism (part 1 of 2)
Organism: Acinetobacter baumannii AB 2007 16 25 01 7
182 reactions and 24 genes.

reaction | equation | compartment | EC | gene rule | PMID
14-methyl-hexa-decanoyl-ACP[acyl-carrier-protein] transferase | 14-methyl-hexa-decanoyl-ACP + CoA <=> acyl carrier protein + fa12coa,Anteiso-C17:0 CoA Anteisoheptadecanoyl-CoA | cytosol | 2.3.1.180 | B749_RS0112875 or B749_RS0107030 | -
2-methylbutanoyl-CoA[acyl-carrier-protein] transferase | 2-methylbutanoyl-CoA(4-) + acyl carrier protein <=> 2-methylbutanoyl-ACP,2-methylbutyryl-ACP + CoA | cytosol | 2.3.1.180 | B749_RS0107030 or B749_RS0112875 | -
12-methyl-tetra-decanoyl-ACP[acyl-carrier-protein] transferase | 12-methyl-tetra-decanoyl-ACP + CoA <=> acyl carrier protein + fa4coa,Anteiso-C15:0 CoA Anteisopentadecanoyl-CoA | cytosol | 2.3.1.180 | B749_RS0112875 or B749_RS0107030 | -
2-methylpropionyl-CoA[acyl-carrier-protein] transferase | acyl carrier protein + isobutyryl-CoA(4-) <=> 2-methylpropionyl-ACP,isobutyryl-ACP + CoA | cytosol | 2.3.1.180 | B749_RS0107030 or B749_RS0112875 | -
14-methyl-pentadecanoyl-ACP[acyl-carrier-protein] transferase | 14-methyl-pentadecanoyl-ACP + CoA <=> acyl carrier protein + fa6coa,Iso-C16:0 CoA Isohexadecanoyl-CoA | cytosol | 2.3.1.180 | B749_RS0107030 or B749_RS0112875 | -
15-methyl-hexa-decanoyl-ACP[acyl-carrier-protein] transferase | 15-methyl-hexa-decanoyl-ACP + CoA <=> acyl carrier protein + fa11coa, Iso-C17:0 CoA Isoheptadecanoyl-CoA | cytosol | 2.3.1.180 | B749_RS0112875 or B749_RS0107030 | -
13-methyl-tetra-decanoyl-ACP[acyl-carrier-protein] transferase | 13-methyl-tetra-decanoyl-ACP + CoA <=> acyl carrier protein + fa3coa,Iso-C15:0 CoA Isopentadecanoyl-CoA | cytosol | 2.3.1.180 | B749_RS0112875 or B749_RS0107030 | -
12-methyl-tridecanoyl-ACP[acyl-carrier-protein] transferase | 12-methyl-tridecanoyl-ACP + CoA <=> acyl carrier protein + fa1coa,Iso-C14:0 CoA Isotetradecanoyl-CoA | cytosol | 2.3.1.180 | B749_RS0107030 or B749_RS0112875 | -
3-methylbutanoyl-CoA[acyl-carrier-protein] transferase | acyl carrier protein + Isovaleryl-CoA <=> 3-methylbutanoyl-ACP,isovaleryl-ACP + CoA | cytosol | 2.3.1.180 | B749_RS0107030 or B749_RS0112875 | -
hexadecanoyl-ACP[acyl-carrier-protein] transferase | CoA + Palmitoyl-ACP (n-C16:0ACP) <=> acyl carrier protein + Palmitoyl-CoA (n-C16:0CoA) | cytosol | 2.3.1.180 | B749_RS0107030 or B749_RS0112875 | -
stearyl-ACP[acyl-carrier-protein] transferase | CoA + Octadecanoyl-ACP (n-C18:0ACP) <=> acyl carrier protein + Stearoyl-CoA (n-C18:0CoA) | cytosol | 2.3.1.180 | B749_RS0107030 or B749_RS0112875 | -
tetradecanoyl-ACP[acyl-carrier-protein] transferase | CoA + Myristoyl-ACP (n-C14:0ACP) <=> acyl carrier protein + Tetradecanoyl-CoA (n-C14:0CoA) | cytosol | 2.3.1.180 | B749_RS0112875 or B749_RS0107030 | -
myristoyl-1-acylglycerol-3-phosphate O-acyltransferase | 1-tetradecanoyl-sn-glycerol 3-phosphate + Tetradecanoyl-CoA (n-C14:0CoA) => CoA + 1,2-ditetradecanoyl-sn-glycerol 3-phosphate | cytosol | 2.3.1.51 | B749_RS0112155 or B749_RS0101145 | -
CDP-diacylglycerol synthetase (n-C14:0) | CTP + H+ + 1,2-ditetradecanoyl-sn-glycerol 3-phosphate => CDP-1,2-ditetradecanoylglycerol + Diphosphate | cytosol | 2.7.7.41 | B749_RS0118470 | -
Phosphatidylglycerol synthase (n-C14:0) | CDP-1,2-ditetradecanoylglycerol + Glycerol 3-phosphate => CMP + H+ + Phosphatidylglycerophosphate (ditetradecanoyl, n-C14:0) | cytosol | 2.7.8.5 | B749_RS0106625 | -
phosphatidylglycerol phosphate phosphatase (n-C14:0) | H2O + Phosphatidylglycerophosphate (ditetradecanoyl, n-C14:0) => Phosphatidylglycerol (ditetradecanoyl, n-C14:0) + phosphate | cytosol | 3.1.3.27 | B749_RS0111465 | -
myristoyl-cardiolipin synthase | 2 Phosphatidylglycerol (ditetradecanoyl, n-C14:0) <=> cardiolipin (tetratetradecanoyl, n-C14:0) + Glycerol | cytosol | 2.7.8.- | B749_RS0115655 or B749_RS0112150 | -
palmitoyl-cardiolipin synthase | 2 Phosphatidylglycerol (dihexadecanoyl, n-C16:0) <=> cardiolipin (tetrahexadecanoyl, n-C16:0) + Glycerol | cytosol | 2.7.8.- | B749_RS0112150 or B749_RS0115655 | -
stearoyl-cardiolipin synthase | 2 Phosphatidylglycerol (dioctadecanoyl, n-C18:0) <=> cardiolipin (tetraoctadecanoyl, n-C18:0) + Glycerol | cytosol | 2.7.8.- | B749_RS0112150 or B749_RS0115655 | -
anteisopentadecanoyl-cardiolipin synthase | 2 Phosphatidylglycerol (12-methyl-tetradecanoyl, anteiso-C15) <=> cardiolipin (12-methyl-tetradecanoyl, anteiso-C15) + Glycerol | cytosol | 2.7.8.- | B749_RS0115655 or B749_RS0112150 | -
anteisoheptadecanoyl-cardiolipin synthase | 2 Phosphatidylglycerol (14-methyl-hexadecanoyl, anteiso-C17) <=> cardiolipin (14-methyl-hexadecanoyl, anteiso-C17) + Glycerol | cytosol | 2.7.8.- | B749_RS0112150 or B749_RS0115655 | -
isotetradecanoyl-cardiolipin synthase | 2 Phosphatidylglycerol (12-methyltridecanoyl, iso-C14) <=> cardiolipin (12-methyl-tridecanoyl, iso-C14) + Glycerol | cytosol | 2.7.8.- | B749_RS0115655 or B749_RS0112150 | -
isopentadecanoyl-cardiolipin synthase | 2 Phosphatidylglycerol (13-methyltetradecanoyl, iso-C15) <=> cardiolipin (13-methyl-tetradecanoyl, iso-C15) + Glycerol | cytosol | 2.7.8.- | B749_RS0112150 or B749_RS0115655 | -
isohexadecanoyl-cardiolipin synthase | 2 Phosphatidylglycerol (14-methylpentadecanoyl, iso-C16) <=> cardiolipin (14-methyl-pentadecanoyl, iso-C16) + Glycerol | cytosol | 2.7.8.- | B749_RS0115655 or B749_RS0112150 | -
isoheptadecanoyl-cardiolipin synthase | 2 Phosphatidylglycerol (15-methyl-hexadecanoyl, iso-C17) <=> cardiolipin (15-methyl-hexadecanoyl, iso-C17) + Glycerol | cytosol | 2.7.8.- | B749_RS0115655 or B749_RS0112150 | -
Glycerol Kinase | ATP + Glycerol => ADP + Glycerol 3-phosphate + H+ | cytosol | 2.7.1.30 | B749_RS0102850 | -
glycerol-3-phosphate acyltransferase (C12:0) | Dodecanoyl-ACP (n-C12:0ACP) + Glycerol 3-phosphate => 1-acyl-sn-glycerol 3-phosphate(2-) + acyl carrier protein | cytosol | 2.3.1.15 | B749_RS0116275 | -
1-tetradecanoyl-sn-glycerol 3-phosphate O-acyltransferase (n-C12:0) | 1-acyl-sn-glycerol 3-phosphate(2-) + Dodecanoyl-ACP (n-C12:0ACP) => acyl carrier protein + 1,2-didodecanoyl-sn-glycerol 3-phosphate | cytosol | 2.3.1.51 | B749_RS0112155 or B749_RS0101145 | -
CDP-diacylglycerol synthetase (n-C12:0) | CTP + H+ + 1,2-didodecanoyl-sn-glycerol 3-phosphate => CDP-1,2-didodecanoylglycerol + Diphosphate | cytosol | 2.7.7.41 | B749_RS0118470 | -
Phosphatidylglycerol synthase (n-C12:0) | CDP-1,2-didodecanoylglycerol + Glycerol 3-phosphate => CMP + H+ + Phosphatidylglycerophosphate (didodecanoyl, n-C12:0) | cytosol | 2.7.8.5 | B749_RS0106625 | -
phosphatidylglycerol phosphate phosphatase (n-C14:0) | H2O + Phosphatidylglycerophosphate (didodecanoyl, n-C12:0) => Phosphatidylglycerol (didodecanoyl, n-C12:0) + phosphate | cytosol | 3.1.3.27 | B749_RS0111465 | -
Phosphatidylserine syntase (n-C12:0) | CDP-1,2-didodecanoylglycerol + L-serine => CMP + H+ + phosphatidylserine (didodecanoyl, n-C12:0) | cytosol | 2.7.8.8 | B749_RS0116660 | -
Phosphatidylserine decarboxylase (n-C12:0) | H+ + phosphatidylserine (didodecanoyl, n-C12:0) => CO2 + phosphatidylethanolamine (didodecanoyl, n-C12:0) | cytosol | 4.1.1.65 | B749_RS0111395 | -
Lysophospholipase L1 (2-acylglycerophosphotidate, n-C12:0) | 1-acyl-sn-glycerol 3-phosphate(2-) + H2O => laurate + Glycerol 3-phosphate + H+ | cytosol | 3.1.1.5 | B749_RS0102700 or B749_RS0117940 or B749_RS0114650 or B749_RS0118230 | -
glycerol-3-phosphate acyltransferase (C14:0) | Glycerol 3-phosphate + Myristoyl-ACP (n-C14:0ACP) => 1-tetradecanoyl-sn-glycerol 3-phosphate + acyl carrier protein | cytosol | 2.3.1.15 | B749_RS0116275 | -
1-tetradecanoyl-sn-glycerol 3-phosphate O-acyltransferase (n-C14:0) | 1-tetradecanoyl-sn-glycerol 3-phosphate + Myristoyl-ACP (n-C14:0ACP) => acyl carrier protein + 1,2-ditetradecanoyl-sn-glycerol 3-phosphate | cytosol | 2.3.1.51 | B749_RS0112155 or B749_RS0101145 | -
Lysophospholipase L1 (2-acylglycerophosphotidate, n-C14:0) | 1-tetradecanoyl-sn-glycerol 3-phosphate + H2O => Glycerol 3-phosphate + H+ + tetradecanoate (n-C14:0) | cytosol | 3.1.1.5 | B749_RS0114650 or B749_RS0118230 or B749_RS0102700 or B749_RS0117940 | -
glycerol-3-phosphate acyltransferase (C14:1) | Glycerol 3-phosphate + cis-tetradec-7-enoyl-[acyl-carrier protein] (n-C14:1) => 1-tetradec-7-enoyl-sn-glycerol 3-phosphate + acyl carrier protein | cytosol | 2.3.1.15 | B749_RS0116275 | -
1-tetradec-7-enoyl-sn-glycerol 3-phosphate O-acyltransferase (n-C14:1) | 1-tetradec-7-enoyl-sn-glycerol 3-phosphate + cis-tetradec-7-enoyl-[acyl-carrier protein] (n-C14:1) => acyl carrier protein + 1,2-ditetradec-7-enoyl-sn-glycerol 3-phosphate | cytosol | 2.3.1.51 | B749_RS0112155 or B749_RS0101145 | -
CDP-diacylglycerol synthetase (n-C14:1) | CTP + H+ + 1,2-ditetradec-7-enoyl-sn-glycerol 3-phosphate => CDP-1,2-ditetradec-7-enoylglycerol + Diphosphate | cytosol | 2.7.7.41 | B749_RS0118470 | -
Phosphatidylglycerol synthase (n-C14:1) | CDP-1,2-ditetradec-7-enoylglycerol + Glycerol 3-phosphate => CMP + H+ + Phosphatidylglycerophosphate (ditetradec-7-enoyl, n-C14:1) | cytosol | 2.7.8.5 | B749_RS0106625 | -
phosphatidylglycerol phosphate phosphatase (n-C14:1) | H2O + Phosphatidylglycerophosphate (ditetradec-7-enoyl, n-C14:1) => Phosphatidylglycerol (ditetradec-7-enoyl, n-C14:1) + phosphate | cytosol | 3.1.3.27 | B749_RS0111465 | -
Phosphatidylserine syntase (n-C14:1) | CDP-1,2-ditetradec-7-enoylglycerol + L-serine => CMP + H+ + phosphatidylserine (ditetradec-7-enoyl, n-C14:1) | cytosol | 2.7.8.8 | B749_RS0116660 | -
Phosphatidylserine decarboxylase (n-C14:1) | H+ + phosphatidylserine (ditetradec-7-enoyl, n-C14:1) => CO2 + phosphatidylethanolamine (ditetradec-7-enoyl, n-C14:1) | cytosol | 4.1.1.65 | B749_RS0111395 | -
Lysophospholipase L1 (2-acylglycerophosphotidate, n-C14:1) | 1-tetradec-7-enoyl-sn-glycerol 3-phosphate + H2O => Glycerol 3-phosphate + H+ + tetradecenoate (n-C14:1) | cytosol | 3.1.1.5 | B749_RS0114650 or B749_RS0118230 or B749_RS0117940 or B749_RS0102700 | -
glycerol-3-phosphate acyltransferase (C16:0) | Glycerol 3-phosphate + Palmitoyl-ACP (n-C16:0ACP) => 1-hexadecanoyl-sn-glycerol 3-phosphate + acyl carrier protein | cytosol | 2.3.1.15 | B749_RS0116275 | -
palmitoyl-1-acylglycerol-3-phosphate O-acyltransferase | 1-hexadecanoyl-sn-glycerol 3-phosphate + Palmitoyl-CoA (n-C16:0CoA) => CoA + 1,2-dihexadecanoyl-sn-glycerol 3-phosphate | cytosol | 2.3.1.51 | B749_RS0101145 or B749_RS0112155 | -
CDP-diacylglycerol synthetase (n-C16:0) | CTP + H+ + 1,2-dihexadecanoyl-sn-glycerol 3-phosphate => CDP-1,2-dihexadecanoylglycerol + Diphosphate | cytosol | 2.7.7.41 | B749_RS0118470 | -
Phosphatidylglycerol synthase (n-C16:0) | CDP-1,2-dihexadecanoylglycerol + Glycerol 3-phosphate => CMP + H+ + Phosphatidylglycerophosphate (dihexadecanoyl, n-C16:0) | cytosol | 2.7.8.5 | B749_RS0106625 | -
phosphatidylglycerol phosphate phosphatase (n-C16:0) | H2O + Phosphatidylglycerophosphate (dihexadecanoyl, n-C16:0) => Phosphatidylglycerol (dihexadecanoyl, n-C16:0) + phosphate | cytosol | 3.1.3.27 | B749_RS0111465 | -
Phosphatidylserine syntase (n-C16:0) | CDP-1,2-dihexadecanoylglycerol + L-serine => CMP + H+ + phosphatidylserine (dihexadecanoyl, n-C16:0) | cytosol | 2.7.8.8 | B749_RS0116660 | -
Phosphatidylserine decarboxylase (n-C16:0) | H+ + phosphatidylserine (dihexadecanoyl, n-C16:0) => CO2 + phosphatidylethanolamine (dihexadecanoyl, n-C16:0) | cytosol | 4.1.1.65 | B749_RS0111395 | -
1-hexadecanoyl-sn-glycerol 3-phosphate O-acyltransferase (n-C16:0) | 1-hexadecanoyl-sn-glycerol 3-phosphate + Palmitoyl-ACP (n-C16:0ACP) => acyl carrier protein + 1,2-dihexadecanoyl-sn-glycerol 3-phosphate | cytosol | 2.3.1.51 | B749_RS0112155 or B749_RS0101145 | -
Lysophospholipase L1 (2-acylglycerophosphotidate, n-C16:0) | 1-hexadecanoyl-sn-glycerol 3-phosphate + H2O => Glycerol 3-phosphate + H+ + Hexadecanoate (n-C16:0) | cytosol | 3.1.1.5 | B749_RS0102700 or B749_RS0117940 or B749_RS0118230 or B749_RS0114650 | -
glycerol-3-phosphate acyltransferase (C16:1) | Glycerol 3-phosphate + cis-hexadec-9-enoyl-[acyl-carrier protein] (n-C16:1) => 1-hexadec-9-enoyl-sn-glycerol 3-phosphate + acyl carrier protein | cytosol | 2.3.1.15 | B749_RS0116275 | -
1-hexadec-7-enoyl-sn-glycerol 3-phosphate O-acyltransferase (n-C16:1) | 1-hexadec-9-enoyl-sn-glycerol 3-phosphate + cis-hexadec-9-enoyl-[acyl-carrier protein] (n-C16:1) => acyl carrier protein + 1,2-dihexadec-9-enoyl-sn-glycerol 3-phosphate | cytosol | 2.3.1.51 | B749_RS0112155 or B749_RS0101145 | -
CDP-diacylglycerol synthetase (n-C16:1) | CTP + H+ + 1,2-dihexadec-9-enoyl-sn-glycerol 3-phosphate => CDP-1,2-dihexadec-9-enoylglycerol + Diphosphate | cytosol | 2.7.7.41 | B749_RS0118470 | -
Phosphatidylglycerol synthase (n-C16:1) | CDP-1,2-dihexadec-9-enoylglycerol + Glycerol 3-phosphate => CMP + H+ + Phosphatidylglycerophosphate (dihexadec-9-enoyl, n-C16:1) | cytosol | 2.7.8.5 | B749_RS0106625 | -
phosphatidylglycerol phosphate phosphatase (n-C16:1) | H2O + Phosphatidylglycerophosphate (dihexadec-9-enoyl, n-C16:1) => Phosphatidylglycerol (dihexadec-9-enoyl, n-C16:1) + phosphate | cytosol | 3.1.3.27 | B749_RS0111465 | -
Phosphatidylserine syntase (n-C16:1) | CDP-1,2-dihexadec-9-enoylglycerol + L-serine => CMP + H+ + phosphatidylserine (dihexadec-9-enoyl, n-C16:1) | cytosol | 2.7.8.8 | B749_RS0116660 | -
Phosphatidylserine decarboxylase (n-C16:1) | H+ + phosphatidylserine (dihexadec-9-enoyl, n-C16:1) => CO2 + phosphatidylethanolamine (dihexadec-9enoyl, n-C16:1) | cytosol | 4.1.1.65 | B749_RS0111395 | -
Lysophospholipase L1 (2-acylglycerophosphotidate, n-C16:1) | 1-hexadec-9-enoyl-sn-glycerol 3-phosphate + H2O => Glycerol 3-phosphate + H+ + Hexadecenoate (n-C16:1) | cytosol | 3.1.1.5 | B749_RS0117940 or B749_RS0102700 or B749_RS0114650 or B749_RS0118230 | -
glycerol-3-phosphate acyltransferase (C18:0) | Glycerol 3-phosphate + Octadecanoyl-ACP (n-C18:0ACP) => 1-octadecanoyl-sn-glycerol 3-phosphate + acyl carrier protein | cytosol | 2.3.1.15 | B749_RS0116275 | -
stearoyl-1-acylglycerol-3-phosphate O-acyltransferase | 1-octadecanoyl-sn-glycerol 3-phosphate + Stearoyl-CoA (n-C18:0CoA) => CoA + 1,2-dioctadecanoyl-sn-glycerol 3-phosphate | cytosol | 2.3.1.51 | B749_RS0101145 or B749_RS0112155 | -
CDP-diacylglycerol synthetase (n-C18:0) | CTP + H+ + 1,2-dioctadecanoyl-sn-glycerol 3-phosphate => CDP-1,2-dioctadecanoylglycerol + Diphosphate | cytosol | 2.7.7.41 | B749_RS0118470 | -
Phosphatidylglycerol synthase (n-C18:0) | CDP-1,2-dioctadecanoylglycerol + Glycerol 3-phosphate => CMP + H+ + Phosphatidylglycerophosphate (dioctadecanoyl, n-C18:0) | cytosol | 2.7.8.5 | B749_RS0106625 | -
phosphatidylglycerol phosphate phosphatase (n-C18:0) | H2O + Phosphatidylglycerophosphate (dioctadecanoyl, n-C18:0) => Phosphatidylglycerol (dioctadecanoyl, n-C18:0) + phosphate | cytosol | 3.1.3.27 | B749_RS0111465 | -
Phosphatidylserine syntase (n-C18:0) | CDP-1,2-dioctadecanoylglycerol + L-serine => CMP + H+ + phosphatidylserine (dioctadecanoyl, n-C18:0) | cytosol | 2.7.8.8 | B749_RS0116660 | -
Phosphatidylserine decarboxylase (n-C18:0) | H+ + phosphatidylserine (dioctadecanoyl, n-C18:0) => CO2 + phosphatidylethanolamine (dioctadecanoyl, n-C18:0) | cytosol | 4.1.1.65 | B749_RS0111395 | -
1-octadecanoyl-sn-glycerol 3-phosphate O-acyltransferase (n-C18:0) | 1-octadecanoyl-sn-glycerol 3-phosphate + Octadecanoyl-ACP (n-C18:0ACP) => acyl carrier protein + 1,2-dioctadecanoyl-sn-glycerol 3-phosphate | cytosol | 2.3.1.51 | B749_RS0101145 or B749_RS0112155 | -
Lysophospholipase L1 (2-acylglycerophosphotidate, n-C18:0) | 1-octadecanoyl-sn-glycerol 3-phosphate + H2O => Glycerol 3-phosphate + H+ + octadecanoate (n-C18:0) | cytosol | 3.1.1.5 | B749_RS0114650 or B749_RS0118230 or B749_RS0102700 or B749_RS0117940 | -
glycerol-3-phosphate acyltransferase (C18:1) | Glycerol 3-phosphate + cis-octadec-11-enoyl-[acyl-carrier protein] (n-C18:1) => 1-octadec-11-enoyl-sn-glycerol 3-phosphate + acyl carrier protein | cytosol | 2.3.1.15 | B749_RS0116275 | -
1-octadec-7-enoyl-sn-glycerol 3-phosphate O-acyltransferase (n-C18:1) | 1-octadec-11-enoyl-sn-glycerol 3-phosphate + cis-octadec-11-enoyl-[acyl-carrier protein] (n-C18:1) => acyl carrier protein + 1,2-dioctadec-11-enoyl-sn-glycerol 3-phosphate | cytosol | 2.3.1.51 | B749_RS0101145 or B749_RS0112155 | -
CDP-diacylglycerol synthetase (n-C18:1) | CTP + H+ + 1,2-dioctadec-11-enoyl-sn-glycerol 3-phosphate => CDP-1,2-dioctadec-11-enoylglycerol + Diphosphate | cytosol | 2.7.7.41 | B749_RS0118470 | -
Phosphatidylglycerol synthase (n-C18:1) | CDP-1,2-dioctadec-11-enoylglycerol + Glycerol 3-phosphate => CMP + H+ + Phosphatidylglycerophosphate (dioctadec-11-enoyl, n-C18:1) | cytosol | 2.7.8.5 | B749_RS0106625 | -
phosphatidylglycerol phosphate phosphatase (n-C18:1) | H2O + Phosphatidylglycerophosphate (dioctadec-11-enoyl, n-C18:1) => Phosphatidylglycerol (dioctadec-11-enoyl, n-C18:1) + phosphate | cytosol | 3.1.3.27 | B749_RS0111465 | -
Phosphatidylserine syntase (n-C18:1) | CDP-1,2-dioctadec-11-enoylglycerol + L-serine => CMP + H+ + phosphatidylserine (dioctadec-11-enoyl, n-C18:1) | cytosol | 2.7.8.8 | B749_RS0116660 | -
Phosphatidylserine decarboxylase (n-C18:1) | H+ + phosphatidylserine (dioctadec-11-enoyl, n-C18:1) => CO2 + phosphatidylethanolamine (dioctadec-11-enoyl, n-C18:1) | cytosol | 4.1.1.65 | B749_RS0111395 | -
Lysophospholipase L1 (2-acylglycerophosphotidate, n-C18:1) | 1-octadec-11-enoyl-sn-glycerol 3-phosphate + H2O => Glycerol 3-phosphate + H+ + octadecenoate (n-C18:1) | cytosol | 3.1.1.5 | B749_RS0102700 or B749_RS0117940 or B749_RS0118230 or B749_RS0114650 | -
anteisopentadecanoyl-glycerol-3-phosphate O-acyltransferase | fa4coa,Anteiso-C15:0 CoA Anteisopentadecanoyl-CoA + Glycerol 3-phosphate + H+ => 1-anteisopentadecanoyl-sn-glycerol 3-phosphate (12-methyl-tetradecanoyl, anteiso-C15) + CoA | cytosol | 2.3.1.15 | B749_RS0116275 | -
anteisopentadecanoyl-1-acylglycerol-3-phosphate O-acyltransferase | 1-anteisopentadecanoyl-sn-glycerol 3-phosphate (12-methyl-tetradecanoyl, anteiso-C15) + fa4coa,Anteiso-C15:0 CoA Anteisopentadecanoyl-CoA => CoA + H+ + 1,2-dianteisopentadecanoyl-sn-glycerol 3-phosphate (12-methyl-tetradecanoyl, anteiso-C15) | cytosol | 2.3.1.51 | B749_RS0101145 or B749_RS0112155 | -
anteisopentadecanoyl-phosphatidate cytidylyltransferase | CTP + H+ + 1,2-dianteisopentadecanoyl-sn-glycerol 3-phosphate (12-methyl-tetradecanoyl, anteiso-C15) => CDP-1,2-dianteisopentadecanoylglycerol (12-methyl-tetradecanoyl, anteiso-C15) + Diphosphate | cytosol | 2.7.7.41 | B749_RS0118470 | -
anteisopentadecanoyl-CDPdiacylglycerolsn-glycerol-3-phosphate 3-phosphatidyltransferase | CDP-1,2-dianteisopentadecanoylglycerol (12-methyl-tetradecanoyl, anteiso-C15) + Glycerol 3-phosphate => CMP + H+ + Phosphatidylglycerophosphate (12-methyl-tetradecanoyl, anteiso-C15) | cytosol | 2.7.8.5 | B749_RS0106625 | -
anteisopentadecanoyl-Phosphatidylglycerophosphate phosphohydrolase | H2O + Phosphatidylglycerophosphate (12-methyl-tetradecanoyl, anteiso-C15) => Phosphatidylglycerol (12-methyl-tetradecanoyl, anteiso-C15) + phosphate | cytosol | 3.1.3.27 | B749_RS0111465 | -
anteisopentadecanoyl-CDPdiacylglycerol-serine O-phosphatidyltransferase | CDP-1,2-dianteisopentadecanoylglycerol (12-methyl-tetradecanoyl, anteiso-C15) + L-serine => CMP + H+ + Phosphatidylserine (12-methyl-tetradecanoyl, anteiso-C15) | cytosol | 2.7.8.8 | B749_RS0116660 | -
anteisopentadecanoyl-phosphatidylserine decarboxylase | H+ + Phosphatidylserine (12-methyl-tetradecanoyl, anteiso-C15) => CO2 + Phosphatidylethanolamine (12-methyl-tetradecanoyl, anteiso-C15) | cytosol | 4.1.1.65 | B749_RS0111395 | -
anteisoheptadecanoyl-glycerol-3-phosphate O-acyltransferase | fa12coa,Anteiso-C17:0 CoA Anteisoheptadecanoyl-CoA + Glycerol 3-phosphate => 1-anteisoheptadecanoyl-sn-glycerol 3-phosphate (14-methyl-hexadecanoyl, anteiso-C17) + CoA | cytosol | 2.3.1.15 | B749_RS0116275 | -
anteisoheptadecanoyl-1-acylglycerol-3-phosphate O-acyltransferase | 1-anteisoheptadecanoyl-sn-glycerol 3-phosphate (14-methyl-hexadecanoyl, anteiso-C17) + fa12coa,Anteiso-C17:0 CoA Anteisoheptadecanoyl-CoA => CoA + 1,2-dianteisoheptadecanoyl-sn-glycerol 3-phosphate (14-methyl-hexadecanoyl, anteiso-C17) | cytosol | 2.3.1.51 | B749_RS0101145 or B749_RS0112155 | -
anteisoheptadecanoyl-phosphatidate cytidylyltransferase | CTP + H+ + 1,2-dianteisoheptadecanoyl-sn-glycerol 3-phosphate (14-methyl-hexadecanoyl, anteiso-C17) => CDP-1,2-dianteisoheptadecanoylglycerol (14-methyl-hexadecanoyl, anteiso-C17) + Diphosphate | cytosol | 2.7.7.41 | B749_RS0118470 | -
anteisoheptadecanoyl-CDPdiacylglycerolsn-glycerol-3-phosphate 3-phosphatidyltransferase | CDP-1,2-dianteisoheptadecanoylglycerol (14-methyl-hexadecanoyl, anteiso-C17) + Glycerol 3-phosphate => CMP + H+ + Phosphatidylglycerophosphate (14-methyl-hexadecanoyl, anteiso-C17) | cytosol | 2.7.8.5 | B749_RS0106625 | -
anteisoheptadecanoyl-Phosphatidylglycerophosphate phosphohydrolase | H2O + Phosphatidylglycerophosphate (14-methyl-hexadecanoyl, anteiso-C17) => Phosphatidylglycerol (14-methyl-hexadecanoyl, anteiso-C17) + phosphate | cytosol | 3.1.3.27 | B749_RS0111465 | -
anteisoheptadecanoyl-CDPdiacylglycerol-serine O-phosphatidyltransferase | CDP-1,2-dianteisoheptadecanoylglycerol (14-methyl-hexadecanoyl, anteiso-C17) + L-serine => CMP + H+ + Phosphatidylserine (14-methyl-hexadecanoyl, anteiso-C17) | cytosol | 2.7.8.8 | B749_RS0116660 | -
anteisoheptadecanoyl-phosphatidylserine decarboxylase | H+ + Phosphatidylserine (14-methyl-hexadecanoyl, anteiso-C17) => CO2 + Phosphatidylethanolamine (14-methyl-hexadecanoyl, anteiso-C17) | cytosol | 4.1.1.65 | B749_RS0111395 | -
isotetradecanoyl-glycerol-3-phosphate O-acyltransferase | Glycerol 3-phosphate + H+ + fa1coa,Iso-C14:0 CoA Isotetradecanoyl-CoA => 1-isotetradecanoyl-sn-glycerol 3-phosphate (12-methyl-tridecanoyl, iso-C14) + CoA | cytosol | 2.3.1.15 | B749_RS0116275 | -
isotetradecanoyl-1-acylglycerol-3-phosphate O-acyltransferase | 1-isotetradecanoyl-sn-glycerol 3-phosphate (12-methyl-tridecanoyl, iso-C14) + fa1coa,Iso-C14:0 CoA Isotetradecanoyl-CoA => CoA + H+ + 1,2-diisotetradecanoyl-sn-glycerol 3-phosphate (12-methyl-tridecanoyl, iso-C14) | cytosol | 2.3.1.51 | B749_RS0101145 or B749_RS0112155 | -